315405.0 (lanl/friendlyNets): Methane metabolism
Organism: Streptococcus gallolyticus
3 reactions and 2 genes.
The model file names no subsystems; reactions are grouped by the subsystem or pathway that their identifiers have in BiGG, VMH, KEGG or MetaCyc, so a group may be only a fragment of its pathway.

1. ATP:D-fructose-6-phosphate 1-phosphotransferase (rxn00545_c0), EC 2.7.1.11
   D-fructose-6-phosphate + ATP => D-fructose-1,6-bisphosphate + ADP + H+  (cytosol)
   Genes: QIX74232.1

2. D-fructose-1,6-bisphosphate D-glyceraldehyde-3-phosphate-lyase (glycerone-phosphate-forming) (rxn00786_c0), EC 4.1.2.13
   D-fructose-1,6-bisphosphate <=> Glycerone-phosphate + Glyceraldehyde3-phosphate  (cytosol)
   Genes: QIX73688.1

3. S-(hydroxymethyl)glutathione synthase (rxn04791_c0), EC 4.4.1.22
   Formaldehyde + GSH <=> S-(Hydroxymethyl)glutathione  (cytosol)

Genes: QIX74232.1, QIX73688.1